Exopolysaccharide biosynthesis - Helicobacter pylori UM298
KEGG pathway hem00543
Organism: Helicobacter pylori UM298 (Prokaryotes > Bacteria > Campylobacterota > Helicobacter)
The steps and any description are KEGG's general ones. This genome's genes are matched to them by orthology.
Class: Metabolism > Glycan biosynthesis and metabolism

Extracellular polysaccharides or exopolysaccharides (EPS) are diverse macromolecules synthesized by microorganisms and secreted into the surrounding environment. Major parts of biofilms for bacterial communities are formed by exopolysaccharides, such as colonic acid, alginate, Psl polysaccharide, poly-N-acetyl-glucosamine and vibrio polysaccharide. Other examples of EPSs include amylovoran and stewartan in plant-pathogenic bacteria, as well as industrially used xanthan.

## Genes
  K748_06165: serine acetyltransferase [K00640; EC 2.3.1.30]
